AGORA2 Bacillus subtilis BSn5: Unassigned
Organism: Bacillus subtilis BSn5
6 reactions and 4 genes.

reaction | equation | compartment | EC | gene rule | PMID
OAADC: Oxaloacetate Decarboxylase | H+ + Oxaloacetate => CO2 + Pyruvate | cytosol | 1.1.1.38, 1.1.1.40, 4.1.1.-, 4.1.1.3 | BSN5_RS02265 | -
r0318i: Propanoate:CoA ligase (AMP-forming) irreversible | ATP + H+ + Propionate => Propinol adenylate + Diphosphate | cytosol | - | BSN5_RS05630 | -
r0220: Propinol Adenylate:Coa Ligase (AMP-Forming) Ec:6.2.1.17 Ec:6.2.1.1 | Propinol adenylate + CoA <=> AMP + H+ + Propanoyl-CoA | cytosol | 6.2.1.17 | BSN5_RS05630 | -
r0339: ATP:(R)-Glycerate 3-Phosphotransferase Ec:2.7.1.31 | ATP + D-glycerate => 3-Phospho-D-glycerate + ADP + H+ | cytosol | 2.7.1.31 | BSN5_RS11080 | -
r0422: Isocitrate:NADP+ Oxidoreductase (Decarboxylating) Ec:1.1.1.42 | Isocitrate + NADP+ <=> oxalatosuccinate(3-) + H+ + NADPH | cytosol | 1.1.1.42 | BSN5_RS05335 | -
r0082: Oxalosuccinate:NADP+ Oxidoreductase (Decarboxylating) Ec:1.1.1.42 | oxalatosuccinate(3-) + H+ => 2-Oxoglutarate + CO2 | cytosol | 1.1.1.42 | BSN5_RS05335 | -

Genes: BSN5_RS02265, BSN5_RS05335, BSN5_RS05630, BSN5_RS11080